Retinol metabolism in Lacticaseibacillus casei
Subsystem of Lactobacillus casei strain W14 (Tjmoutinho/Lactobacillus), a genome-scale metabolic model of Lacticaseibacillus casei. It holds 4 reactions and 4 genes.
The model file names no subsystems; reactions are grouped by the subsystem or pathway that their identifiers have in BiGG, VMH, KEGG or MetaCyc, so a group may be only a fragment of its pathway.

- Palmitoyl-CoA + Retinol ⇌ CoA + Retinol palmitate in the cytosol. Palmitoyl-CoA:retinol O-acyltransferase (EC 2.3.1.76), encoded by 1582__SBML_DOTVSBML_DOT__peg_._1103.
- Retinol + Acyl-CoA ⇌ CoA + H+ + Retinyl ester in the cytosol. Acyl-CoA:retinol O-acyltransferase (EC 2.3.1.76), encoded by 1582__SBML_DOTVSBML_DOT__peg_._1103.
- NAD + Retinol ⇌ NADH + H+ + Retinal in the cytosol. Retinol:NAD+ oxidoreductase (EC 1.1.1.1, 1.1.1.105), encoded by 1582__SBML_DOTVSBML_DOT__peg_._1401 or 1582__SBML_DOTVSBML_DOT__peg_._2765 or 1582__SBML_DOTVSBML_DOT__peg_._511.
- Palmitoyl-CoA + 11-cis-Retinol ⇌ CoA + 11-cis-Retinyl palmitate in the cytosol. Palmitoyl-CoA:retinol O-acyltransferase (EC 2.3.1.76), encoded by 1582__SBML_DOTVSBML_DOT__peg_._1103.